# Cardiolipin Biosynthesis CL(i-14:0/a-15:0/i-17:0/i-20:0) (SMP0061367, PW062318)

Organism: Homo sapiens
Category: Metabolite Pathway / Disease

## Summary
Cardiolipin (CL) is an important component of the inner mitochondrial membrane where it constitutes about 20% of the total lipid composition. It is essential for the optimal function of numerous enzymes that are involved in mitochondrial energy metabolism. (Wikipedia) Cardiolipin biosynthesis occurs mainly in the mitochondria, but there also exists an alternative synthesis route for CDP-diacylglycerol that takes place in the endoplasmic reticulum. This second route may supplement this pathway. All membrane-localized enzymes are coloured dark green in the image. First, dihydroxyacetone phosphate (or glycerone phosphate) from glycolysis is used by the cytosolic enzyme glycerol-3-phosphate dehydrogenase [NAD(+)] to synthesize sn-glycerol 3-phosphate. Second, the mitochondrial outer membrane enzyme glycerol-3-phosphate acyltransferase esterifies an acyl-group to the sn-1 position of sn-glycerol 3-phosphate to form 1-acyl-sn-glycerol 3-phosphate (lysophosphatidic acid or LPA). Third, the enzyme 1-acyl-sn-glycerol-3-phosphate acyltransferase converts LPA into phosphatidic acid (PA or 1,2-diacyl-sn-glycerol 3-phosphate) by esterifying an acyl-group to the sn-2 position of the glycerol backbone. PA is then transferred to the inner mitochondrial membrane to continue cardiolipin synthesis. Fourth, magnesium-dependent phosphatidate cytidylyltransferase catalyzes the conversion of PA into CDP-diacylglycerol. Fifth, CDP-diacylglycerol--glycerol-3-phosphate 3-phosphatidyltransferase synthesizes phosphatidylglycerophosphate (PGP). Sixth, phosphatidylglycerophosphatase and protein-tyrosine phosphatase dephosphorylates PGP to form phosphatidylglycerol (PG). Last, cardiolipin synthase catalyzes the synthesis of cardiolipin by transferring a phosphatidyl group from a second CDP-diacylglycerol to PG. It requires a divalent metal cation cofactor. Newly synthesized cardiolipins undergo remodeling, a process carried out by the enzyme tafazzin. A mutated tafazzin gene disrupts this post-synthetic remodeling and causes Barth syndrome (BTHS), an X-linked human disease (PMID: 16973164). BTHS patients seem to lack acyl specificity and consequently, many potential cardiolipin species can exist (PMID: 16226238).

## Proteins
Phosphatidate cytidylyltransferase 2 (CDS2, O95674); Cardiolipin synthase (CRLS1, Q9UJA2); CDP-diacylglycerol--glycerol-3-phosphate 3-phosphatidyltransferase, mitochondrial (PGS1, Q32NB8); Glycerol-3-phosphate acyltransferase 1, mitochondrial (GPAM, Q9HCL2); Glycerol-3-phosphate dehydrogenase [NAD(+)], cytoplasmic (GPD1, P21695); Phosphatidylglycerophosphatase and protein-tyrosine phosphatase 1 (PTPMT1, Q8WUK0); 1-acyl-sn-glycerol-3-phosphate acyltransferase epsilon (AGPAT5, Q9NUQ2)

## Metabolites
Anteisopentadecanoyl-CoA; CDP-DG(i-14:0/a-15:0); CDP-DG(i-17:0/i-20:0); CL(i-14:0/a-15:0/i-17:0/i-20:0); Coenzyme A; Cytidine monophosphate; Cytidine triphosphate; Dihydroxyacetone phosphate; Glycerol 3-phosphate; Hydrogen Ion; Isotetradecanoyl-CoA; LPA(i-14:0/0:0); NAD; NADH; PA(i-14:0/a-15:0); PG(i-14:0/a-15:0); PGP(i-14:0/a-15:0); Phosphate; Pyrophosphate; Water

## Steps
1. NADH + Dihydroxyacetone phosphate + Hydrogen Ion => NAD + Glycerol 3-phosphate; enzyme: Glycerol-3-phosphate dehydrogenase [NAD(+)], cytoplasmic (GPD1)
2. Isotetradecanoyl-CoA + Glycerol 3-phosphate => Coenzyme A + LPA(i-14:0/0:0); enzyme: Glycerol-3-phosphate acyltransferase 1, mitochondrial (GPAM)
3. LPA(i-14:0/0:0) + Anteisopentadecanoyl-CoA => Coenzyme A + PA(i-14:0/a-15:0); enzyme: 1-acyl-sn-glycerol-3-phosphate acyltransferase epsilon (AGPAT5)
4. Cytidine triphosphate + PA(i-14:0/a-15:0) => CDP-DG(i-14:0/a-15:0) + Pyrophosphate; enzyme: Phosphatidate cytidylyltransferase 2 (CDS2); EC 2.7.7.41
5. CDP-DG(i-14:0/a-15:0) + Glycerol 3-phosphate => Cytidine monophosphate + PGP(i-14:0/a-15:0); enzyme: CDP-diacylglycerol--glycerol-3-phosphate 3-phosphatidyltransferase, mitochondrial (PGS1); EC 2.7.8.5
6. Water + PGP(i-14:0/a-15:0) => PG(i-14:0/a-15:0) + Phosphate; enzyme: Phosphatidylglycerophosphatase and protein-tyrosine phosphatase 1 (PTPMT1)
7. CDP-DG(i-17:0/i-20:0) + PG(i-14:0/a-15:0) => Cytidine monophosphate + CL(i-14:0/a-15:0/i-17:0/i-20:0); enzyme: Cardiolipin synthase (CRLS1)

## Linked pathways
Glycolysis via Dihydroxyacetone phosphate

## References
PMID 16678169, PMID 21173190, PMID 22409430, PMID 18238778, PMID 16460752, PMID 24549054, PMID 7772607, PMID 14702039, PMID 17974005